AGORA2 Escherichia coli KTE29: Phenylpropanoid biosynthesis
Organism: Escherichia coli KTE29
4 reactions and 2 genes.

1. Coniferyl aldehyde:NADP oxidoreductase (CALDHOR)
   Coniferaldehyde + H2O + NADP+ <-> Ferulate + 2 H+ + NADPH  (cytosol)
   Genes: WP_001583451.1 or WEQ_RS16635

2. Coniferyl aldehyde:NAD oxidoreductase (CALDOR)
   Coniferaldehyde + H2O + NAD+ <-> Ferulate + 2 H+ + NADH  (cytosol)
   Genes: WP_001583451.1 or WEQ_RS16635

3. sinapoyl aldehyde:NADP oxidoreductase (SALDOR)
   H2O + NADP+ + Sinapaldehyde <-> 2 H+ + NADPH + Sinapate  (cytosol)
   Genes: WP_001583451.1 or WEQ_RS16635

4. sinapoyl aldehyde:NAD oxidoreductase (SPLALDOR)
   H2O + NAD+ + Sinapaldehyde <-> 2 H+ + NADH + Sinapate  (cytosol)
   Genes: WP_001583451.1 or WEQ_RS16635

Genes: WP_001583451.1, WEQ_RS16635